One subsystem of SRR9206104.asm1 (Gibbons-Lab/2021_microbiome_course_data), a genome-scale metabolic model of an organism or community that the file does not name: 5 reactions and 5 genes.
The model file names no subsystems; reactions are grouped by the subsystem or pathway that their identifiers have in BiGG, VMH, KEGG or MetaCyc, so a group may be only a fragment of its pathway.

1. Acetyl-CoA synthase (propionate), EC 6.2.1.17
   ATP + CoA + Propionate (n-C3:0) => AMP + Propanoyl-CoA + Diphosphate  (cytosol)
   Genes: k141_603_49

2. PACPT_1
   CoA + Propionyladenylate <=> AMP + Propanoyl-CoA  (cytosol)
   Genes: k141_603_49

3. Propionyl-CoA carboxylase, EC 6.4.1.3
   ATP + Bicarbonate + Propanoyl-CoA => ADP + H+ + (S)-Methylmalonyl-CoA + Phosphate  (cytosol)
   Genes: k141_1084_63 or k141_747_91 or k141_850_52 or (k141_1084_62 and k141_850_52)

4. APAT_1
   ATP + Propionate (n-C3:0) <=> Propionyladenylate + Diphosphate  (cytosol)
   Genes: k141_603_49

5. (S)-Methylmalonate semialdehyde:NAD+ oxidoreductase (CoA-propanoylating), EC 1.2.1.27
   CoA + (S)-Methylmalonate semialdehyde + NAD+ => CO2 + NADH + Propanoyl-CoA  (cytosol)

Subsystem: Propanoate metabolism